One subsystem of EMBL GEMs Novosphingobium aromaticivorans DSM 12444, a genome-scale metabolic model of Novosphingobium aromaticivorans DSM 12444: 22 reactions and 24 genes.
The model file names no subsystems; reactions are grouped by the subsystem or pathway that their identifiers have in BiGG, VMH, KEGG or MetaCyc, so a group may be only a fragment of its pathway.

1. 3-deoxy-D-arabino-heptulosonate 7-phosphate synthetase, EC 2.5.1.54
   D-Erythrose 4-phosphate + H2O + Phosphoenolpyruvate -> 2-Dehydro-3-deoxy-D-arabino-heptonate 7-phosphate + Phosphate  (cytosol)
   Genes: WP_011444650.1

2. 3-dehydroquinate synthase, EC 4.2.3.4
   2-Dehydro-3-deoxy-D-arabino-heptonate 7-phosphate -> 3-Dehydroquinate + Phosphate  (cytosol)
   Genes: WP_011445549.1

3. 3-dehydroquinate dehydratase, irreversible, EC 4.2.1.10
   3-Dehydroquinate -> 3-Dehydroshikimate + H2O  (cytosol)
   Genes: WP_011445725.1 or WP_011445867.1

4. Shikimate dehydrogenase, EC 1.1.1.282
   3-Dehydroshikimate + H+ + NADPH <-> NADP+ + Shikimate  (cytosol)
   Genes: WP_011443778.1 or WP_011445240.1

5. Shikimate kinase, EC 2.7.1.71
   ATP + Shikimate -> ADP + H+ + Shikimate 5-phosphate  (cytosol)
   Genes: WP_041550271.1

6. 3-phosphoshikimate 1-carboxyvinyltransferase, EC 2.5.1.19
   Phosphoenolpyruvate + Shikimate 5-phosphate <-> 5-O-(1-Carboxyvinyl)-3-phosphoshikimate + Phosphate  (cytosol)
   Genes: WP_011444984.1

7. Chorismate synthase, EC 4.2.3.5
   5-O-(1-Carboxyvinyl)-3-phosphoshikimate -> Chorismate + Phosphate  (cytosol)
   Genes: WP_011443672.1

8. Anthranilate synthase, EC 4.1.3.27
   Chorismate + L-Glutamine -> Anthranilate + L-Glutamate + H+ + Pyruvate  (cytosol)
   Genes: WP_011446248.1 or (WP_011445669.1 and WP_011445670.1)

9. Anthranilate phosphoribosyltransferase, EC 2.4.2.18
   Anthranilate + 5-Phospho-alpha-D-ribose 1-diphosphate -> Diphosphate + N-(5-Phospho-D-ribosyl)anthranilate  (cytosol)
   Genes: WP_011445671.1

10. Phosphoribosylanthranilate isomerase (irreversible), EC 5.3.1.24
   N-(5-Phospho-D-ribosyl)anthranilate -> 1-(2-Carboxyphenylamino)-1-deoxy-D-ribulose 5-phosphate  (cytosol)
   Genes: WP_011444962.1

11. Indole-3-glycerol-phosphate synthase, EC 4.1.1.48
   1-(2-Carboxyphenylamino)-1-deoxy-D-ribulose 5-phosphate + H+ -> C'-(3-Indolyl)-glycerol 3-phosphate + CO2 + H2O  (cytosol)
   Genes: WP_011445672.1

12. Tryptophan synthase (indoleglycerol phosphate), EC 4.2.1.20
   C'-(3-Indolyl)-glycerol 3-phosphate + L-Serine -> Glyceraldehyde 3-phosphate + H2O + L-Tryptophan  (cytosol)
   Genes: WP_011444959.1 and WP_011444960.1

13. Tryptophanase (L-tryptophan), EC 4.1.99.1
   H2O + L-Tryptophan <-> Indole + Ammonium + Pyruvate  (cytosol)

14. Tryptophan synthase (indole), EC 4.2.1.20
   Indole + L-Serine -> H2O + L-Tryptophan  (cytosol)
   Genes: WP_011444960.1

15. Tryptophan synthase (indoleglycerol phosphate), EC 4.2.1.20
   C'-(3-Indolyl)-glycerol 3-phosphate -> Glyceraldehyde 3-phosphate + Indole  (cytosol)
   Genes: WP_011444959.1

16. Phenylalanine transaminase, EC 2.6.1.9
   2-Oxoglutarate + L-Phenylalanine <-> L-Glutamate + Phenylpyruvate  (cytosol)
   Genes: WP_011444108.1 or WP_011444356.1 or WP_011444451.1 or WP_011906689.1

17. Tyrosine transaminase, EC 2.6.1.1, 2.6.1.5, 2.6.1.57
   2-Oxoglutarate + L-Tyrosine <-> 3-(4-Hydroxyphenyl)pyruvate + L-Glutamate  (cytosol)
   Genes: WP_011444108.1 or WP_011444356.1 or WP_011444451.1 or WP_011906689.1

18. Indolepyruvate ferredoxin oxidoreductase (phenylpyvurate)
   CoA + Phenylpyruvate + Ferredoxin (oxidized form 4:2) <-> CO2 + H+ + Phenylacetyl-CoA + Ferredoxin (reduced form 4:2)  (cytosol)

19. Chorismate mutase, EC 5.4.99.5
   Chorismate -> Prephenate  (cytosol)
   Genes: WP_011445010.1

20. Prephenate dehydrogenase, EC 1.3.1.12
   NAD+ + Prephenate -> 3-(4-Hydroxyphenyl)pyruvate + CO2 + NADH  (cytosol)
   Genes: WP_011444357.1 or WP_011444984.1 or WP_011445010.1

21. Prephenate dehydratase, EC 4.2.1.91
   H+ + Prephenate -> CO2 + H2O + Phenylpyruvate  (cytosol)
   Genes: WP_011444129.1

22. Indole 3 pyruvate decarboxylase, EC 4.1.1.74
   H+ + Indolepyruvate <-> CO2 + Indole 3 acetaldehyde  (cytosol)

Genes: WP_011445671.1, WP_011446248.1, WP_011445669.1, WP_011445670.1, WP_011445010.1, WP_011443672.1, WP_011444650.1, WP_011445549.1, WP_011445725.1, WP_011445867.1, WP_011445672.1, WP_011444108.1, WP_011444356.1, WP_011444451.1, WP_011906689.1, WP_011444357.1, WP_011444984.1, WP_011444129.1, WP_011444962.1, WP_011443778.1, WP_011445240.1, WP_041550271.1, WP_011444959.1, WP_011444960.1

Subsystem: Tyrosine, Tryptophan, and Phenylalanine Metabolism